Microbial metabolism in diverse environments - Actinobacillus arthritidis
KEGG pathway aart01120
Organism: Actinobacillus arthritidis (Prokaryotes > Bacteria > other Gammaproteobacteria > Actinobacillus)
Genes are placed on KEGG's reference pathway by orthology. The organism may not use every step.
Class: Pathway map

Pentose phosphate pathway, oxidative phase, glucose-6P => ribulose-5P (module M00006, complete in this genome):
1. beta-D-Glucose 6-phosphate <=> D-Glucono-1,5-lactone 6-phosphate. beta-D-Glucose 6-phosphate + NADP+ <=> D-Glucono-1,5-lactone 6-phosphate + NADPH + H+ (R02736, EC 1.1.1.363, 1.1.1.49). Catalysed by glucose-6-phosphate 1-dehydrogenase: zwf (NYR89_00190). Alternatively: beta-D-Glucose 6-phosphate + NAD+ <=> D-Glucono-1,5-lactone 6-phosphate + NADH + H+ (R10907, EC 1.1.1.363). Catalysed by glucose-6-phosphate 1-dehydrogenase: zwf.
2. D-Glucono-1,5-lactone 6-phosphate <=> 6-Phospho-D-gluconate. D-Glucono-1,5-lactone 6-phosphate + H2O <=> 6-Phospho-D-gluconate (R02035, EC 3.1.1.31). Catalysed by 6-phosphogluconolactonase: pgl (NYR89_00195).
3. 6-Phospho-D-gluconate <=> D-Ribulose 5-phosphate. 6-Phospho-D-gluconate + NADP+ <=> D-Ribulose 5-phosphate + CO2 + NADPH + H+ (R01528, EC 1.1.1.44). Catalysed by 6-phosphogluconate dehydrogenase: gnd (NYR89_00220). Alternatively: 6-Phospho-D-gluconate + NAD+ <=> D-Ribulose 5-phosphate + CO2 + NADH + H+ (R10221, EC 1.1.1.343). Catalysed by 6-phosphogluconate dehydrogenase: gnd.

CAM (Crassulacean acid metabolism), dark (module M00168, complete in this genome):
1. Phosphoenolpyruvate + CO2 <=> Oxaloacetate. Orthophosphate + Oxaloacetate <=> H2O + Phosphoenolpyruvate + CO2 (R00345, EC 4.1.1.31). Catalysed by phosphoenolpyruvate carboxylase: ppc (NYR89_02265).
2. Oxaloacetate <=> (S)-Malate. (S)-Malate + NAD+ <=> Oxaloacetate + NADH + H+ (R00342, EC 1.1.1.37). Catalysed by malate dehydrogenase: mdh (NYR89_00260).

Pentose phosphate pathway (Pentose phosphate cycle) (module M00004, partly present):
1. beta-D-Glucose 6-phosphate <=> D-Glucono-1,5-lactone 6-phosphate. Reaction R02736 (zwf), as in step 1 of module M00006. Alternatively: Reaction R10907 (zwf), as in step 1 of module M00006.
2. D-Glucono-1,5-lactone 6-phosphate <=> 6-Phospho-D-gluconate. Reaction R02035 (pgl), as in step 2 of module M00006.
3. 6-Phospho-D-gluconate <=> D-Ribulose 5-phosphate. Reaction R01528 (gnd), as in step 3 of module M00006. Alternatively: Reaction R10221 (gnd), as in step 3 of module M00006.
4. D-Ribulose 5-phosphate <=> D-Xylulose 5-phosphate (R01529, EC 5.1.3.1). Catalysed by ribulose-phosphate 3-epimerase: rpe (NYR89_08090).
5. From the product of step 3: D-Ribulose 5-phosphate <=> D-Ribose 5-phosphate. Reaction R01056. No gene is listed for this step.
6. D-Ribose 5-phosphate + D-Xylulose 5-phosphate <=> Sedoheptulose 7-phosphate + D-Glyceraldehyde 3-phosphate. Reaction R01641. No gene is listed for this step.
7. Sedoheptulose 7-phosphate + D-Glyceraldehyde 3-phosphate <=> D-Erythrose 4-phosphate + D-Fructose 6-phosphate (R08575, EC 2.2.1.2). Catalysed by transaldolase: tal (NYR89_06655).
8. D-Erythrose 4-phosphate + D-Xylulose 5-phosphate <=> D-Fructose 6-phosphate + D-Glyceraldehyde 3-phosphate. Reaction R01067. No gene is listed for this step.
9. D-Fructose 6-phosphate <=> alpha-D-Glucose 6-phosphate. alpha-D-Glucose 6-phosphate <=> D-Fructose 6-phosphate (R13199, EC 5.3.1.9). Catalysed by glucose-6-phosphate isomerase: pgi (NYR89_00825).
10. alpha-D-Glucose 6-phosphate <=> beta-D-Glucose 6-phosphate (R02739, EC 5.1.3.15, 5.3.1.9). Catalysed by glucose-6-phosphate 1-epimerase: NYR89_07420; glucose-6-phosphate isomerase: pgi.

Ectoine biosynthesis, aspartate => ectoine (module M00033, partly present):
1. L-Aspartate <=> 4-Phospho-L-aspartate. ATP + L-Aspartate <=> ADP + 4-Phospho-L-aspartate (R00480, EC 2.7.2.4). Catalysed by aspartate kinase: lysC (NYR89_03870).
2. 4-Phospho-L-aspartate <=> L-Aspartate 4-semialdehyde. L-Aspartate 4-semialdehyde + Orthophosphate + NADP+ <=> 4-Phospho-L-aspartate + NADPH + H+ (R02291, EC 1.2.1.11). Catalysed by aspartate-semialdehyde dehydrogenase: asd (NYR89_00025).
3. L-Aspartate 4-semialdehyde <=> L-2,4-Diaminobutanoate. L-Glutamate + L-Aspartate 4-semialdehyde <=> 2-Oxoglutarate + L-2,4-Diaminobutanoate (R06977, EC 2.6.1.76). Catalysed by diaminobutyrate-2-oxoglutarate transaminase: NYR89_07270.
4. L-2,4-Diaminobutanoate <=> N(gamma)-Acetyldiaminobutyrate. Reaction R06978. No gene is listed for this step.
5. N(gamma)-Acetyldiaminobutyrate <=> Ectoine. Reaction R06979. No gene is listed for this step.

Assimilatory sulfate reduction, sulfate => H2S (module M00176, partly present):
1. Sulfate <=> Adenylyl sulfate. ATP + Sulfate <=> Diphosphate + Adenylyl sulfate (R00529, EC 2.7.7.4). Catalysed by sulfate adenylyltransferase subunit 1: NYR89_10570.
2. Adenylyl sulfate <=> 3'-Phosphoadenylyl sulfate. Reaction R00509. No gene is listed for this step.
3. 3'-Phosphoadenylyl sulfate <=> Sulfite. Thioredoxin + 3'-Phosphoadenylyl sulfate <=> Thioredoxin disulfide + Sulfite + Adenosine 3',5'-bisphosphate (R02021, EC 1.8.4.8). Catalysed by phosphoadenosine phosphosulfate reductase: NYR89_10580.
4. Sulfite <=> Hydrogen sulfide. Hydrogen sulfide + 3 NADP+ + 3 H2O <=> Sulfite + 3 NADPH + 3 H+ (R00858, EC 1.8.1.2). Catalysed by sulfite reductase (NADPH) flavoprotein alpha-component: NYR89_10565; sulfite reductase (NADPH) hemoprotein beta-component: cysI (NYR89_10560).

Ascorbate degradation, ascorbate => D-xylulose-5P (module M00550, partly present):
1. Ascorbate <=> L-Ascorbate 6-phosphate. Protein N(pi)-phospho-L-histidine + Ascorbate <=> Protein histidine + L-Ascorbate 6-phosphate (R07671, EC 2.7.1.194). Catalysed by ascorbate PTS system EIIA or EIIAB component: NYR89_09105, NYR89_09255; ascorbate PTS system EIIB component: NYR89_08685, NYR89_09110; ascorbate PTS system EIIC component: NYR89_08690.
2. L-Ascorbate 6-phosphate <=> 3-Dehydro-L-gulonate 6-phosphate. Reaction R07677. No gene is listed for this step.
3. 3-Dehydro-L-gulonate 6-phosphate <=> L-Xylulose 5-phosphate. Reaction R07125. No gene is listed for this step.
4. L-Xylulose 5-phosphate <=> L-Ribulose 5-phosphate. L-Ribulose 5-phosphate <=> L-Xylulose 5-phosphate (R03244, EC 5.1.3.22). Catalysed by L-ribulose-5-phosphate 3-epimerase: NYR89_09125.
5. L-Ribulose 5-phosphate <=> D-Xylulose 5-phosphate (R05850, EC 5.1.3.4). Catalysed by L-ribulose-5-phosphate 4-epimerase: NYR89_09130.

Galacturonate degradation, bacteria, galacturonate => pyruvate + glyceraldehyde-3P (module M00631, partly present):
1. D-Galacturonate <=> D-Tagaturonate (R01983, EC 5.3.1.12). Catalysed by glucuronate isomerase: uxaC (NYR89_05745).
2. D-Tagaturonate <=> D-Altronate. Reaction R02555. No gene is listed for this step.
3. D-Altronate <=> 2-Dehydro-3-deoxy-D-gluconate. Reaction R01540. No gene is listed for this step.
4. 2-Dehydro-3-deoxy-D-gluconate <=> 2-Dehydro-3-deoxy-6-phospho-D-gluconate. ATP + 2-Dehydro-3-deoxy-D-gluconate <=> ADP + 2-Dehydro-3-deoxy-6-phospho-D-gluconate (R01541, EC 2.7.1.45). Catalysed by 2-dehydro-3-deoxygluconokinase: NYR89_05740.
5. 2-Dehydro-3-deoxy-6-phospho-D-gluconate <=> Pyruvate + D-Glyceraldehyde 3-phosphate. 2-Dehydro-3-deoxy-6-phospho-D-gluconate <=> D-Glyceraldehyde 3-phosphate + Pyruvate (R05605, EC 4.1.2.14). Catalysed by 2-dehydro-3-deoxyphosphogluconate aldolase / (4S)-4-hydroxy-2-oxoglutarate aldolase: NYR89_05735.

Further reactions:
* Acetyl-CoA <=> Malonyl-CoA. ATP + Acetyl-CoA + HCO3- <=> ADP + Orthophosphate + Malonyl-CoA (R00742, EC 6.4.1.2). Catalysed by acetyl-CoA carboxylase, biotin carboxylase subunit: accC (NYR89_10755); acetyl-CoA carboxylase carboxyl transferase subunit alpha: accA (NYR89_09795).
* 3-Hydroxypropionyl-CoA <=> Propenoyl-CoA. 3-Hydroxypropionyl-CoA <=> Propenoyl-CoA + H2O (R03045, EC 4.2.1.17). Catalysed by 3-hydroxyacyl-CoA dehydrogenase / enoyl-CoA hydratase / 3-hydroxybutyryl-CoA epimerase: NYR89_02660.
* Succinate <=> Fumarate. Quinone + Succinate <=> Hydroquinone + Fumarate (R02164, EC 1.3.5.1). Catalysed by succinate dehydrogenase iron-sulfur subunit: NYR89_09675; succinate dehydrogenase subunit C: frdC (NYR89_09680); succinate dehydrogenase subunit D: frdD (NYR89_09685).
* Crotonoyl-CoA <=> (S)-3-Hydroxybutanoyl-CoA. (S)-3-Hydroxybutanoyl-CoA <=> Crotonoyl-CoA + H2O (R03026, EC 4.2.1.17). Catalysed by 3-hydroxyacyl-CoA dehydrogenase / enoyl-CoA hydratase / 3-hydroxybutyryl-CoA epimerase: NYR89_02660.
* (S)-3-Hydroxybutanoyl-CoA <=> Acetoacetyl-CoA. (S)-3-Hydroxybutanoyl-CoA + NAD+ <=> Acetoacetyl-CoA + NADH + H+ (R01975, EC 1.1.1.35). Catalysed by 3-hydroxyacyl-CoA dehydrogenase / enoyl-CoA hydratase / 3-hydroxybutyryl-CoA epimerase: NYR89_02660.
* Succinate <=> Succinyl-CoA. ATP + Succinate + CoA <=> ADP + Orthophosphate + Succinyl-CoA (R00405, EC 6.2.1.5). Catalysed by succinyl-CoA synthetase alpha subunit: sucD (NYR89_04500).
* 2-Oxoglutarate <=> L-Glutamate. L-Glutamate + NADP+ + H2O <=> 2-Oxoglutarate + Ammonia + NADPH + H+ (R00248, EC 1.4.1.4). Catalysed by glutamate dehydrogenase (NADP+): gdhA (NYR89_02765).
* 3-Phospho-D-glyceroyl phosphate <=> D-Glyceraldehyde 3-phosphate. D-Glyceraldehyde 3-phosphate + Orthophosphate + NAD+ <=> 3-Phospho-D-glyceroyl phosphate + NADH + H+ (R01061, EC 1.2.1.12). Catalysed by glyceraldehyde 3-phosphate dehydrogenase (phosphorylating): gap (NYR89_02810).
* D-Glyceraldehyde 3-phosphate <=> Glycerone phosphate (R01015, EC 5.3.1.1). Catalysed by triosephosphate isomerase (TIM): tpiA (NYR89_07770).
* D-Fructose 1,6-bisphosphate <=> D-Fructose 6-phosphate. D-Fructose 1,6-bisphosphate + H2O <=> D-Fructose 6-phosphate + Orthophosphate (R00762, EC 3.1.3.11). Catalysed by fructose-1,6-bisphosphatase I: fbp (NYR89_10355).
* Glycine <=> L-Serine. 5,10-Methylenetetrahydrofolate + Glycine + H2O <=> Tetrahydrofolate + L-Serine (R00945, EC 2.1.2.1). Catalysed by glycine hydroxymethyltransferase: NYR89_01860.
* Hydroxypyruvate <=> D-Glycerate. D-Glycerate + NAD+ <=> Hydroxypyruvate + NADH + H+ (R01388, EC 1.1.1.29). Catalysed by glycerate dehydrogenase: NYR89_10875.
* 5-Carboxy-2-pentenoyl-CoA <=> (3S)-3-Hydroxyadipyl-CoA. 5-Carboxy-2-pentenoyl-CoA + H2O <=> (3S)-3-Hydroxyadipyl-CoA (R06942, EC 4.2.1.17). Catalysed by 3-hydroxyacyl-CoA dehydrogenase / enoyl-CoA hydratase / 3-hydroxybutyryl-CoA epimerase: NYR89_02660.
* (3S)-3-Hydroxyadipyl-CoA <=> 3-Oxoadipyl-CoA. (3S)-3-Hydroxyadipyl-CoA + NAD+ <=> 3-Oxoadipyl-CoA + NADH + H+ (R06941, EC 1.1.1.35). Catalysed by 3-hydroxyacyl-CoA dehydrogenase / enoyl-CoA hydratase / 3-hydroxybutyryl-CoA epimerase: NYR89_02660.
* Acetate <=> Acetyl phosphate. ATP + Acetate <=> ADP + Acetyl phosphate (R00315, EC 2.7.2.1). Catalysed by acetate kinase: NYR89_03540.
* Formate + Tetrahydrofolate <=> 10-Formyltetrahydrofolate. Tetrahydrofolate + Formate + ATP <=> ADP + Orthophosphate + 10-Formyltetrahydrofolate (R00943, EC 6.3.4.3). Catalysed by formate--tetrahydrofolate ligase: NYR89_04385.
* 10-Formyltetrahydrofolate <=> 5,10-Methenyltetrahydrofolate. 5,10-Methenyltetrahydrofolate + H2O <=> 10-Formyltetrahydrofolate + H+ (R01655, EC 3.5.4.9). Catalysed by methylenetetrahydrofolate dehydrogenase (NADP+) / methenyltetrahydrofolate cyclohydrolase: folD (NYR89_04945).
* 5,10-Methenyltetrahydrofolate <=> 5,10-Methylenetetrahydrofolate. 5,10-Methylenetetrahydrofolate + NADP+ <=> 5,10-Methenyltetrahydrofolate + NADPH (R01220, EC 1.5.1.5). Catalysed by methylenetetrahydrofolate dehydrogenase (NADP+) / methenyltetrahydrofolate cyclohydrolase: folD.
* 5,10-Methylenetetrahydrofolate <=> 5-Methyltetrahydrofolate. 5-Methyltetrahydrofolate + NAD+ <=> 5,10-Methylenetetrahydrofolate + NADH + H+ (R07168, EC 1.5.1.54). Catalysed by methylenetetrahydrofolate reductase (NADH): metF (NYR89_04645).
* (2R)-3-Sulfolactate <=> 3-Sulfopyruvate. (2R)-3-Sulfolactate + NAD+ <=> 3-Sulfopyruvate + NADH + H+ (R07136, EC 1.1.1.37). Catalysed by malate dehydrogenase: mdh.
* D-Fructose 6-phosphate <=> D-Fructose 1,6-bisphosphate. ATP + D-Fructose 6-phosphate <=> ADP + D-Fructose 1,6-bisphosphate (R00756, EC 2.7.1.11). Catalysed by 6-phosphofructokinase 1: pfkA (NYR89_01495).
* Oxaloacetate <=> Phosphoenolpyruvate. ATP + Oxaloacetate <=> ADP + Phosphoenolpyruvate + CO2 (R00341, EC 4.1.1.49). Catalysed by phosphoenolpyruvate carboxykinase (ATP): pckA (NYR89_02550).
* (S)-Malate <=> Pyruvate + CO2. (S)-Malate + NADP+ <=> Pyruvate + CO2 + NADPH + H+ (R00216, EC 1.1.1.40). Catalysed by malate dehydrogenase (oxaloacetate-decarboxylating)(NADP+): NYR89_04280.
* Nitrite <=> Nitrate. Nitrite + Acceptor + H2O <=> Nitrate + Reduced acceptor (R00798, EC 1.7.99.-). Catalysed by nitrate reductase (cytochrome), electron transfer subunit: NYR89_09900.
* Nitrite <=> Nitric oxide. Nitric oxide + H2O + Ferricytochrome c <=> Nitrite + Ferrocytochrome c + H+ (R00783, EC 1.7.2.1). Catalysed by nitrite reductase (NO-forming): nirK (NYR89_06780).
* Nitrite <=> Nitric oxide. Nitric oxide + H2O + Oxidized azurin <=> Nitrite + Reduced azurin + H+ (R00785, EC 1.7.2.1). Catalysed by nitrite reductase (NO-forming): nirK.
* Nitrite <=> Ammonia. Ammonia + 2 H2O + 6 Ferricytochrome c <=> Nitrite + 6 Ferrocytochrome c + 6 H+ (R05712, EC 1.7.2.2). Catalysed by nitrite reductase (cytochrome c-552): nrfA (NYR89_06520).
* (S)-Malate <=> Oxaloacetate. (S)-Malate + Quinone <=> Oxaloacetate + Hydroquinone (R00361, EC 1.1.5.4). Catalysed by malate dehydrogenase (quinone): mqo (NYR89_09930).
* Acetaldehyde <=> Acetate. Acetaldehyde + NAD+ + H2O <=> Acetate + NADH + H+ (R00710, EC 1.2.1.3). Catalysed by aldehyde dehydrogenase (NAD+): NYR89_07065.
* Glycolate <=> Glyoxylate. Glycolate + NAD+ <=> Glyoxylate + NADH + H+ (R00717, EC 1.1.1.29). Catalysed by glycerate dehydrogenase: NYR89_10875.
* Pyruvate <=> Phosphoenolpyruvate. ATP + Pyruvate <=> ADP + Phosphoenolpyruvate (R00200, EC 2.7.1.40). Catalysed by pyruvate kinase: pyk (NYR89_01415).
* Pyruvate <=> Acetyl-CoA. Pyruvate + CoA + NAD+ <=> Acetyl-CoA + CO2 + NADH + H+ (R00209, EC 1.2.1.104). Catalysed by pyruvate dehydrogenase E1 component: aceE (NYR89_04055).
* 2-Oxoglutarate <=> Succinyl-CoA. 2-Oxoglutarate + CoA + NAD+ <=> Succinyl-CoA + CO2 + NADH + H+ (R08549, EC 1.2.1.105). Catalysed by 2-oxoglutarate dehydrogenase E1 component: sucA (NYR89_04480); 2-oxoglutarate dehydrogenase E2 component (dihydrolipoamide succinyltransferase): odhB (NYR89_04485).
* 5-Aminolevulinate <=> Porphobilinogen. 2 5-Aminolevulinate <=> Porphobilinogen + 2 H2O (R00036, EC 4.2.1.24). Catalysed by porphobilinogen synthase: hemB (NYR89_07195).
* Porphobilinogen <=> Hydroxymethylbilane. 4 Porphobilinogen + H2O <=> Hydroxymethylbilane + 4 Ammonia (R00084, EC 2.5.1.61). Catalysed by hydroxymethylbilane synthase: hemC (NYR89_01980).
* Hydroxymethylbilane <=> Uroporphyrinogen III. Hydroxymethylbilane <=> Uroporphyrinogen III + H2O (R03165, EC 4.2.1.75). Catalysed by uroporphyrinogen-III synthase: NYR89_01985.
* Uroporphyrinogen III <=> Precorrin 2. 2 S-Adenosyl-L-methionine + Uroporphyrinogen III <=> 2 S-Adenosyl-L-homocysteine + Precorrin 2 (R03194, EC 2.1.1.107). Catalysed by uroporphyrin-III C-methyltransferase: NYR89_01990.
* Glycerone phosphate <=> Methylglyoxal. Glycerone phosphate <=> Methylglyoxal + Orthophosphate (R01016, EC 4.2.3.3). Catalysed by methylglyoxal synthase: mgsA (NYR89_09850).
* D-Ribose 5-phosphate <=> 5-Phospho-alpha-D-ribose 1-diphosphate. ATP + D-Ribose 5-phosphate <=> AMP + 5-Phospho-alpha-D-ribose 1-diphosphate (R01049, EC 2.7.6.1). Catalysed by ribose-phosphate pyrophosphokinase: NYR89_04065.
* Glutaconyl-1-CoA <=> Crotonoyl-CoA. Glutaconyl-1-CoA <=> Crotonoyl-CoA + CO2 (R03028, EC 1.3.8.6, 7.2.4.5). Catalysed by carboxybiotin decarboxylase: NYR89_10480.
* L-Serine <=> O-Acetyl-L-serine. L-Serine + Acetyl-CoA <=> O-Acetyl-L-serine + CoA (R00586, EC 2.3.1.30). Catalysed by serine O-acetyltransferase: cysE (NYR89_10220).
* L-Serine <=> 5,10-Methylenetetrahydromethanopterin. L-Serine + 5,6,7,8-Tetrahydromethanopterin <=> 5,10-Methylenetetrahydromethanopterin + Glycine + H2O (R09099, EC 2.1.2.1). Catalysed by glycine hydroxymethyltransferase: NYR89_01860.
* 2-Phospho-D-glycerate <=> 3-Phospho-D-glycerate (R01518, EC 5.4.2.11). Catalysed by 2,3-bisphosphoglycerate-dependent phosphoglycerate mutase: NYR89_04560.
* alpha-D-Glucose 6-phosphate <=> beta-D-Fructose 6-phosphate (R02740, EC 5.3.1.9). Catalysed by glucose-6-phosphate isomerase: pgi.
* 4-Hydroxybenzoate <=> Phenol. 4-Hydroxybenzoate <=> Phenol + CO2 (R01238, EC 4.1.1.61). Catalysed by flavin prenyltransferase: NYR89_03200.
* Formate <=> CO2. Formate + NAD+ <=> H+ + CO2 + NADH (R00519, EC 1.17.1.9). Catalysed by formate dehydrogenase major subunit: fdnG (NYR89_02625); formate dehydrogenase iron-sulfur subunit: fdxH (NYR89_02620); formate dehydrogenase subunit gamma: NYR89_02615.
* S-(Hydroxymethyl)glutathione <=> S-Formylglutathione. S-(Hydroxymethyl)glutathione + NAD+ <=> S-Formylglutathione + NADH + H+ (R06983, EC 1.1.1.284). Catalysed by S-(hydroxymethyl)glutathione dehydrogenase / alcohol dehydrogenase: NYR89_06175.
* S-Formylglutathione <=> Formate. S-Formylglutathione + H2O <=> Formate + Glutathione (R00527, EC 3.1.2.12). Catalysed by S-formylglutathione hydrolase: fghA (NYR89_06200).
* D-Gluconic acid <=> 6-Phospho-D-gluconate. ATP + D-Gluconic acid <=> ADP + 6-Phospho-D-gluconate (R01737, EC 2.7.1.12). Catalysed by gluconokinase: NYR89_09035.
* L-2,4-Diaminobutanoate <=> 1,3-Diaminopropane. L-2,4-Diaminobutanoate <=> 1,3-Diaminopropane + CO2 (R07650, EC 4.1.1.86). Catalysed by L-2,4-diaminobutyrate decarboxylase: ddc (NYR89_07265).
* 3-Hydroxypimeloyl-CoA <=> 3-Oxopimeloyl-CoA. 3-Hydroxypimeloyl-CoA + NAD+ <=> 3-Oxopimeloyl-CoA + NADH + H+ (R05305, EC 1.1.1.35). Catalysed by 3-hydroxyacyl-CoA dehydrogenase / enoyl-CoA hydratase / 3-hydroxybutyryl-CoA epimerase: NYR89_02660.
* Urea <=> HCO3- + Ammonia. Urea + 2 H2O <=> HCO3- + 2 Ammonia (R13420, EC 3.5.1.5). Catalysed by urease subunit alpha: ureC (NYR89_08800); urease subunit beta: ureB (NYR89_08805); urease subunit gamma: ureA (NYR89_08810).
* Ammonia <=> L-Glutamine. ATP + L-Glutamate + Ammonia <=> ADP + Orthophosphate + L-Glutamine (R00253, EC 6.3.1.2). Catalysed by glutamine synthetase: glnA (NYR89_07450).
* Dimethyl sulfide <=> Dimethyl sulfoxide. Dimethyl sulfide + Menaquinone + H2O <=> Dimethyl sulfoxide + Menaquinol (R09501, EC 1.8.5.3). Catalysed by anaerobic dimethyl sulfoxide reductase subunit B: dmsB (NYR89_09080); anaerobic dimethyl sulfoxide reductase subunit C: NYR89_09085.
* 3'-Phosphoadenylyl sulfate <=> Adenylyl sulfate. 3'-Phosphoadenylyl sulfate + H2O <=> Adenylyl sulfate + Orthophosphate (R00508, EC 3.1.3.7). Catalysed by 3'(2'), 5'-bisphosphate nucleotidase: cysQ (NYR89_00185).
* O-Succinyl-L-homoserine + Hydrogen sulfide <=> L-Homocysteine + Succinate (R01288, EC 2.5.1.48). Catalysed by cystathionine gamma-synthase: NYR89_03755.
* Thiosulfate <=> Sulfite. Thiosulfate + Cyanide ion <=> Sulfite + Thiocyanate (R01931, EC 2.8.1.1). Catalysed by thiosulfate sulfurtransferase: glpE (NYR89_06420).
* D-Glucose 1-phosphate <=> UDP-glucose. UTP + D-Glucose 1-phosphate <=> Diphosphate + UDP-glucose (R00289, EC 2.7.7.9). Catalysed by UTP--glucose-1-phosphate uridylyltransferase: galU (NYR89_03565).
* O-Phospho-L-serine <=> L-Serine. O-Phospho-L-serine + H2O <=> L-Serine + Orthophosphate (R00582, EC 3.1.3.3). Catalysed by phosphoserine phosphatase: serB (NYR89_06070).
* Ethanol <=> Acetaldehyde. Ethanol + NADP+ <=> Acetaldehyde + NADPH + H+ (R00746, EC 1.1.1.2). Catalysed by alcohol dehydrogenase (NADP+): NYR89_07150.
* Ethanol <=> Acetaldehyde. Ethanol + NAD+ <=> Acetaldehyde + NADH + H+ (R00754, EC 1.1.1.1). Catalysed by S-(hydroxymethyl)glutathione dehydrogenase / alcohol dehydrogenase: NYR89_06175.
* alpha-D-Glucose <=> beta-D-Glucose (R01602, EC 5.1.3.3). Catalysed by aldose 1-epimerase: NYR89_05310.
* Benzoyl phosphate <=> Benzoate. Benzoyl phosphate + H2O <=> Benzoate + Orthophosphate (R01421, EC 3.6.1.7). Catalysed by acylphosphatase: NYR89_00540.
* D-Glucuronate <=> D-Fructuronate (R01482, EC 5.3.1.12). Catalysed by glucuronate isomerase: uxaC.
* Pyridoxamine <=> Pyridoxal. Pyridoxamine + H2O + Oxygen <=> Pyridoxal + Ammonia + Hydrogen peroxide (R01710, EC 1.4.3.5). Catalysed by pyridoxamine 5'-phosphate oxidase: pdxH (NYR89_07075).
* Pyridoxine <=> Pyridoxal. Pyridoxine + Oxygen <=> Pyridoxal + Hydrogen peroxide (R01711, EC 1.4.3.5). Catalysed by pyridoxamine 5'-phosphate oxidase: pdxH.
* L-Homoserine <=> O-Phospho-L-homoserine. ATP + L-Homoserine <=> ADP + O-Phospho-L-homoserine (R01771, EC 2.7.1.39). Catalysed by homoserine kinase: thrB (NYR89_05680).
* L-Homoserine <=> O-Succinyl-L-homoserine. Succinyl-CoA + L-Homoserine <=> CoA + O-Succinyl-L-homoserine (R01777, EC 2.3.1.46). Catalysed by homoserine O-acetyltransferase/O-succinyltransferase: NYR89_02500.
* N-Succinyl-LL-2,6-diaminoheptanedioate <=> LL-2,6-Diaminoheptanedioate. N-Succinyl-LL-2,6-diaminoheptanedioate + H2O <=> Succinate + LL-2,6-Diaminoheptanedioate (R02734, EC 3.5.1.18). Catalysed by succinyl-diaminopimelate desuccinylase: dapE (NYR89_07515).
* LL-2,6-Diaminoheptanedioate <=> meso-2,6-Diaminoheptanedioate (R02735, EC 5.1.1.7). Catalysed by diaminopimelate epimerase: dapF (NYR89_09660).
* 2-Carboxy-2,5-dihydro-5-oxofuran-2-acetate <=> 3-Carboxy-cis,cis-muconate (R03307, EC 5.5.1.2). Catalysed by 3-carboxy-cis,cis-muconate cycloisomerase: NYR89_02645.
* (2E)-5-Methylhexa-2,4-dienoyl-CoA <=> 3-Hydroxy-5-methylhex-4-enoyl-CoA. (2E)-5-Methylhexa-2,4-dienoyl-CoA + H2O <=> 3-Hydroxy-5-methylhex-4-enoyl-CoA (R08093, EC 4.2.1.17). Catalysed by 3-hydroxyacyl-CoA dehydrogenase / enoyl-CoA hydratase / 3-hydroxybutyryl-CoA epimerase: NYR89_02660.
* 3-Hydroxy-5-methylhex-4-enoyl-CoA <=> 5-Methyl-3-oxo-4-hexenoyl-CoA. 3-Hydroxy-5-methylhex-4-enoyl-CoA + NAD+ <=> 5-Methyl-3-oxo-4-hexenoyl-CoA + NADH + H+ (R08094, EC 1.1.1.35). Catalysed by 3-hydroxyacyl-CoA dehydrogenase / enoyl-CoA hydratase / 3-hydroxybutyryl-CoA epimerase: NYR89_02660.
* O-Phospho-L-serine <=> 3-Phosphonooxypyruvate. O-Phospho-L-serine + 2-Oxoglutarate <=> 3-Phosphonooxypyruvate + L-Glutamate (R04173, EC 2.6.1.52). Catalysed by phosphoserine aminotransferase: serC (NYR89_03845).
* 2,3,4,5-Tetrahydrodipicolinate <=> (2S,4S)-4-Hydroxy-2,3,4,5-tetrahydrodipicolinate. 2,3,4,5-Tetrahydrodipicolinate + NAD+ + H2O <=> (2S,4S)-4-Hydroxy-2,3,4,5-tetrahydrodipicolinate + NADH + H+ (R04198, EC 1.17.1.8). Catalysed by 4-hydroxy-tetrahydrodipicolinate reductase: dapB (NYR89_03760).
* 2,3,4,5-Tetrahydrodipicolinate <=> (2S,4S)-4-Hydroxy-2,3,4,5-tetrahydrodipicolinate. 2,3,4,5-Tetrahydrodipicolinate + NADP+ + H2O <=> (2S,4S)-4-Hydroxy-2,3,4,5-tetrahydrodipicolinate + NADPH + H+ (R04199, EC 1.17.1.8). Catalysed by 4-hydroxy-tetrahydrodipicolinate reductase: dapB.
* 2,3,4,5-Tetrahydrodipicolinate <=> N-Succinyl-2-L-amino-6-oxoheptanedioate. Succinyl-CoA + 2,3,4,5-Tetrahydrodipicolinate + H2O <=> CoA + N-Succinyl-2-L-amino-6-oxoheptanedioate (R04365, EC 2.3.1.117). Catalysed by 2,3,4,5-tetrahydropyridine-2,6-dicarboxylate N-succinyltransferase: dapD (NYR89_10780).
* Chloroacetaldehyde <=> Chloroacetic acid. Chloroacetaldehyde + NAD+ + H2O <=> Chloroacetic acid + NADH + H+ (R05286, EC 1.2.1.3). Catalysed by aldehyde dehydrogenase (NAD+): NYR89_07065.
* trans-3-Chloro-2-propene-1-ol <=> trans-3-Chloroallyl aldehyde. trans-3-Chloro-2-propene-1-ol + NAD+ <=> trans-3-Chloroallyl aldehyde + NADH + H+ (R05233, EC 1.1.1.1). Catalysed by S-(hydroxymethyl)glutathione dehydrogenase / alcohol dehydrogenase: NYR89_06175.
* trans-3-Chloroallyl aldehyde <=> trans-3-Chloroacrylic acid. trans-3-Chloroallyl aldehyde + H2O <=> trans-3-Chloroacrylic acid + 2 H+ (R05237, EC 1.2.1.3). Catalysed by aldehyde dehydrogenase (NAD+): NYR89_07065.
* cis-3-Chloro-2-propene-1-ol <=> cis-3-Chloroallyl aldehyde. cis-3-Chloro-2-propene-1-ol + NAD+ <=> cis-3-Chloroallyl aldehyde + NADH + H+ (R05234, EC 1.1.1.1). Catalysed by S-(hydroxymethyl)glutathione dehydrogenase / alcohol dehydrogenase: NYR89_06175.
* cis-3-Chloroallyl aldehyde <=> cis-3-Chloroacrylic acid. cis-3-Chloroallyl aldehyde + H2O <=> cis-3-Chloroacrylic acid + 2 H+ (R05238, EC 1.2.1.3). Catalysed by aldehyde dehydrogenase (NAD+): NYR89_07065.
* D-Mannonate <=> 2-Dehydro-3-deoxy-D-gluconate. D-Mannonate <=> 2-Dehydro-3-deoxy-D-gluconate + H2O (R05606, EC 4.2.1.8). Catalysed by mannonate dehydratase: uxuA (NYR89_05780).
* 1-Hydroxymethylnaphthalene <=> 1-Naphthaldehyde. 1-Hydroxymethylnaphthalene + NAD+ <=> 1-Naphthaldehyde + NADH + H+ (R06917, EC 1.1.1.1). Catalysed by S-(hydroxymethyl)glutathione dehydrogenase / alcohol dehydrogenase: NYR89_06175.
* (2-Naphthyl)methanol <=> 2-Naphthaldehyde. (2-Naphthyl)methanol + NAD+ <=> 2-Naphthaldehyde + NADH + H+ (R06927, EC 1.1.1.1). Catalysed by S-(hydroxymethyl)glutathione dehydrogenase / alcohol dehydrogenase: NYR89_06175.

Other genes on the map:
* torD (NYR89_08210): molecular chaperone TorD [K03533]
* fdx (NYR89_02445): ISC system 2Fe-2S type ferredoxin [K04755]

Modules complete in this genome:
* Pentose phosphate pathway, oxidative phase, glucose-6P => ribulose-5P (M00006)
* CAM (Crassulacean acid metabolism), dark (M00168)
